Path2Models BMID000000142398: Zeatin biosynthesis
Organism: Chlamydia trachomatis L1/115
1 reaction and 1 gene.
The model assigns no subsystems; reactions are grouped by the KEGG pathway of their KEGG reaction, so a group may be only a fragment of its pathway. Arrows are two-way because the pipeline did not curate directions.

- Dimethylallyl diphosphate + polynucleotide ⇌ diphosphate(3-) + tRNA containing 6-isopentenyladenosine in the intracellular. delta2-isopentenyl-diphosphate:tRNA isopentenyltransferase (EC 2.5.1.75, 2.5.1.8), encoded by L1115_00815. KEGG R01122.